One subsystem of AGORA2 Escherichia coli EPECa12, a genome-scale metabolic model of Escherichia coli EPECa12, version 2.01: 6 reactions and 13 genes.

reaction | equation | compartment | EC | gene rule | PMID
Retinol Dehydrogenase (All-Trans) | NAD+ + All-trans-Retinol <=> H+ + NADH + All-trans-Retinal | cytosol | 1.1.1.1, 1.1.1.105 | BD53_RS16795 or WP_000737352.1 or BD53_RS05070 or BD53_RS15725 or WP_000855625.1 or BD53_RS01490 or WP_001385012.1 or BD53_RS21780 | -
Retinal Dehydrogenase | H2O + NAD+ + All-trans-Retinal => 2 H+ + NADH + all-trans-retinoate | cytosol | 1.2.1.36 | BD53_RS16235 | -
Retinol Isomerase (11-Cis) | All-trans-Retinol <=> 11-cis-retinol | cytosol | 5.2.1.7 | WP_001216325.1 | -
Long-Chain-Alcohol O-Fatty-Acyltransferase | Palmitoyl-CoA (n-C16:0CoA) + 11-cis-retinol <=> 11-Cis-Retinyl-Palmitate + CoA | cytosol | 2.3.1.75, 2.3.1.76, 2.3.1.135 | WP_000086722.1 or WP_000582978.1 or BD53_RS11695 | -
Acyl-CoA:retinol O-acyltransferase | Acyl coenzyme A + All-trans-Retinol <=> Retinyl Ester + CoA + H+ | cytosol | - | BD53_RS11695 or WP_000582978.1 or WP_000086722.1 | -
retinal:NAD+ oxidoreductase | 9-cis-Retinal + H2O + NAD+ <=> 9-cis-retinoate + 2 H+ + NADH | cytosol | - | BD53_RS16235 | -

Genes: WP_000086722.1, WP_000582978.1, BD53_RS11695, BD53_RS16235, BD53_RS16795, WP_000737352.1, BD53_RS05070, BD53_RS15725, WP_000855625.1, BD53_RS01490, WP_001385012.1, BD53_RS21780, WP_001216325.1

Subsystem: Vitamin A metabolism